Reactions with no subsystem in Saccharomyces cerevisiae S288C (part 30 of 120)
Subsystem of modelSCE_hLF (edkerk/pcSecYeastSpecies), a genome-scale metabolic model of Saccharomyces cerevisiae S288C. It holds 21266 reactions and 874 genes.

6462. YFR019W_degradation_misfolding_c
   YFR019W_misfolding => YFR019W_subunit  (cytoplasm)

6463. r_YFR019W_subunit_degradation
   2961 H2O + 2961 ATP + YFR019W_subunit => 2961 H+ + 2961 phosphate + 130 L-glutamate + 43 L-methionine + 93 L-alanine + 79 L-glutamine + 2961 ADP + 133 L-aspartate + 88 L-glycine + 106 L-arginine + 184 L-asparagine + 279 L-serine + 26 L-cysteine + 60 L-histidine + 140 L-isoleucine + 106 L-proline + 165 L-threonine + 18 L-tryptophan + 79 L-tyrosine + 190 L-leucine + 174 L-lysine + 83 L-phenylalanine + 103 L-valine  (cytoplasm)

6464. YFR019W_s_COPII_normal_ERGL1A_sec_Sec12p_Sar1p_Sec23p_Sec24p_Erv29p_Bet1p_Bos1p_complex Pre budding complex forming for soluble proteins
   H2O + GTP + YFR019W => H+ + phosphate + GDP + YFR019W_COP_coated  (endoplasmic reticulum)

6465. YFR019W Mature
   YFR019W => YFR019W_mature  (Golgi)

6466. YFR033C folding into m
   YFR033C_peptide => YFR033C_folding  (mitochondrion)

6467. YFR033C Misfolding
   YFR033C_folding => YFR033C_misfolding  (mitochondrion)

6468. YFR033C Misfolding
   YFR033C_misfolding => YFR033C_subunit  (mitochondrion)

6469. YGL001C ERAD misfold sec Kar2p complex
   9 H2O + 9 ATP + YGL001C => 9 H+ + 9 phosphate + 9 ADP + YGL001C_misf  (endoplasmic reticulum)

6470. YGL001C_ERAD2B
   YGL001C_misf => YGL001C_misf_G1  (endoplasmic reticulum)

6471. YGL001C_ER no real function3
   YGL001C_misf_G1 => YGL001C_misf_G2  (endoplasmic reticulum)

6472. YGL001C_ER no real function4
   YGL001C_misf_G2 => YGL001C_misf_G3  (endoplasmic reticulum)

6473. YGL001C_GPImisfoldII
   YGL001C_misf_G3 => YGL001C_misf_G4  (endoplasmic reticulum)

6474. YGL001C_Survaliancecplx formation of misfoled protein_Yos9p_Hrd3p_Hrd1p_Usa1p_Der1p
   YGL001C_misf_G4 => YGL001C_misf_G5  (endoplasmic reticulum)

6475. YGL001C_cycle_accumulation
   YGL001C_misf => YGL001C_misf2  (endoplasmic reticulum)

6476. YGL001C cycle accumulation sec acc kar2p complex
   90 H2O + 90 ATP + YGL001C_misf2 => 90 H+ + 90 phosphate + 90 ADP + YGL001C_misfolding_acc  (endoplasmic reticulum)

6477. YGL001C ERAD sec Dsk2p Rad23p Uba1p complex
   YGL001C_misf_G6 => YGL001C_misfolding  (cytoplasm)

6478. YGL001C_degradation_misfolding_c
   YGL001C_misfolding => YGL001C_subunit  (cytoplasm)

6479. r_YGL001C_subunit_degradation
   453 H2O + 453 ATP + YGL001C_subunit => 453 H+ + 453 phosphate + 13 L-glutamate + 9 L-methionine + 27 L-alanine + 10 L-glutamine + 453 ADP + 28 L-aspartate + 26 L-glycine + 11 L-arginine + 20 L-asparagine + 15 L-serine + 5 L-cysteine + 10 L-histidine + 26 L-isoleucine + 19 L-proline + 18 L-threonine + 6 L-tryptophan + 10 L-tyrosine + 26 L-leucine + 26 L-lysine + 16 L-phenylalanine + 29 L-valine  (cytoplasm)

6480. YGL001C_s_COPII_normal_ERGL1A_sec_Sec12p_Sar1p_Sec23p_Sec24p_Erv29p_Bet1p_Bos1p_complex Pre budding complex forming for soluble proteins
   H2O + GTP + YGL001C => H+ + phosphate + GDP + YGL001C_COP_coated  (endoplasmic reticulum)

6481. YGL001C Mature
   YGL001C => YGL001C_mature  (Golgi)

6482. YGL006W ERAD misfold sec Kar2p complex
   29 H2O + 29 ATP + YGL006W => 29 H+ + 29 phosphate + 29 ADP + YGL006W_misf  (endoplasmic reticulum)

6483. YGL006W_ERAD2B
   YGL006W_misf => YGL006W_misf_G1  (endoplasmic reticulum)

6484. YGL006W_ER no real function3
   YGL006W_misf_G1 => YGL006W_misf_G2  (endoplasmic reticulum)

6485. YGL006W_ER no real function4
   YGL006W_misf_G2 => YGL006W_misf_G3  (endoplasmic reticulum)

6486. YGL006W_GPImisfoldII
   YGL006W_misf_G3 => YGL006W_misf_G4  (endoplasmic reticulum)

6487. YGL006W_Survaliancecplx formation of misfoled protein_Yos9p_Hrd3p_Hrd1p_Usa1p_Der1p
   YGL006W_misf_G4 => YGL006W_misf_G5  (endoplasmic reticulum)

6488. YGL006W_cycle_accumulation
   YGL006W_misf => YGL006W_misf2  (endoplasmic reticulum)

6489. YGL006W cycle accumulation sec acc kar2p complex
   290 H2O + 290 ATP + YGL006W_misf2 => 290 H+ + 290 phosphate + 290 ADP + YGL006W_misfolding_acc  (endoplasmic reticulum)

6490. YGL006W ERAD sec Dsk2p Rad23p Uba1p complex
   YGL006W_misf_G6 => YGL006W_misfolding  (cytoplasm)

6491. YGL006W_degradation_misfolding_c
   YGL006W_misfolding => YGL006W_subunit  (cytoplasm)

6492. r_YGL006W_subunit_degradation
   1524 H2O + 1524 ATP + YGL006W_subunit => 1524 H+ + 1524 phosphate + 64 L-glutamate + 29 L-methionine + 76 L-alanine + 43 L-glutamine + 1524 ADP + 73 L-aspartate + 66 L-glycine + 54 L-arginine + 73 L-asparagine + 102 L-serine + 17 L-cysteine + 13 L-histidine + 80 L-isoleucine + 39 L-proline + 62 L-threonine + 11 L-tryptophan + 25 L-tyrosine + 119 L-leucine + 83 L-lysine + 61 L-phenylalanine + 84 L-valine  (cytoplasm)

6493. YGL006W_COPII_TransM_ERGL1B_sec_Sec12p_Sar1p_Sec23p_Sec24p_Bet1p_Bos1p_complex Pre budding complex forming for soluble proteins
   H2O + GTP + YGL006W => H+ + phosphate + GDP + YGL006W_COP_coated  (endoplasmic reticulum)

6494. YGL006W Mature
   YGL006W => YGL006W_mature  (Golgi)

6495. YGL008C ERAD misfold sec Kar2p complex
   23 H2O + 23 ATP + YGL008C => 23 H+ + 23 phosphate + 23 ADP + YGL008C_misf  (endoplasmic reticulum)

6496. YGL008C_ERAD2B
   YGL008C_misf => YGL008C_misf_G1  (endoplasmic reticulum)

6497. YGL008C_ER no real function3
   YGL008C_misf_G1 => YGL008C_misf_G2  (endoplasmic reticulum)

6498. YGL008C_ER no real function4
   YGL008C_misf_G2 => YGL008C_misf_G3  (endoplasmic reticulum)

6499. YGL008C_GPImisfoldII
   YGL008C_misf_G3 => YGL008C_misf_G4  (endoplasmic reticulum)

6500. YGL008C_Survaliancecplx formation of misfoled protein_Yos9p_Hrd3p_Hrd1p_Usa1p_Der1p
   YGL008C_misf_G4 => YGL008C_misf_G5  (endoplasmic reticulum)

6501. YGL008C_cycle_accumulation
   YGL008C_misf => YGL008C_misf2  (endoplasmic reticulum)

6502. YGL008C cycle accumulation sec acc kar2p complex
   230 H2O + 230 ATP + YGL008C_misf2 => 230 H+ + 230 phosphate + 230 ADP + YGL008C_misfolding_acc  (endoplasmic reticulum)

6503. YGL008C ERAD sec Dsk2p Rad23p Uba1p complex
   YGL008C_misf_G6 => YGL008C_misfolding  (cytoplasm)

6504. YGL008C_degradation_misfolding_c
   YGL008C_misfolding => YGL008C_subunit  (cytoplasm)

6505. r_YGL008C_subunit_degradation
   1193 H2O + 1193 ATP + YGL008C_subunit => 1193 H+ + 1193 phosphate + 54 L-glutamate + 25 L-methionine + 90 L-alanine + 27 L-glutamine + 1193 ADP + 59 L-aspartate + 76 L-glycine + 33 L-arginine + 26 L-asparagine + 59 L-serine + 9 L-cysteine + 14 L-histidine + 64 L-isoleucine + 36 L-proline + 57 L-threonine + 15 L-tryptophan + 22 L-tyrosine + 86 L-leucine + 48 L-lysine + 38 L-phenylalanine + 81 L-valine  (cytoplasm)

6506. YGL008C_COPII_TransM_ERGL1B_sec_Sec12p_Sar1p_Sec23p_Sec24p_Bet1p_Bos1p_complex Pre budding complex forming for soluble proteins
   H2O + GTP + YGL008C => H+ + phosphate + GDP + YGL008C_COP_coated  (endoplasmic reticulum)

6507. YGL008C Mature
   YGL008C => YGL008C_mature  (Golgi)

6508. YGL012W ERAD misfold sec Kar2p complex
   12 H2O + 12 ATP + YGL012W => 12 H+ + 12 phosphate + 12 ADP + YGL012W_misf  (endoplasmic reticulum)

6509. YGL012W_ERAD2B
   YGL012W_misf => YGL012W_misf_G1  (endoplasmic reticulum)

6510. YGL012W_ER no real function3
   YGL012W_misf_G1 => YGL012W_misf_G2  (endoplasmic reticulum)

6511. YGL012W_ER no real function4
   YGL012W_misf_G2 => YGL012W_misf_G3  (endoplasmic reticulum)

6512. YGL012W_GPImisfoldII
   YGL012W_misf_G3 => YGL012W_misf_G4  (endoplasmic reticulum)

6513. YGL012W sec Cue1p Ubc6p Ubc7p Hrd1p Hrd3p Der1p complex
   YGL012W_misf_G4 => YGL012W_misf_G5  (endoplasmic reticulum)

6514. YGL012W_ERADM2_sec_Cue1p_Ubc6p_Ubc7p_Doa10p_complex
   YGL012W_misf_G4 => YGL012W_misf_G5  (endoplasmic reticulum)

6515. YGL012W_cycle_accumulation
   YGL012W_misf => YGL012W_misf2  (endoplasmic reticulum)

6516. YGL012W cycle accumulation sec acc kar2p complex
   120 H2O + 120 ATP + YGL012W_misf2 => 120 H+ + 120 phosphate + 120 ADP + YGL012W_misfolding_acc  (endoplasmic reticulum)

6517. YGL012W ERAD sec Dsk2p Rad23p Uba1p complex
   YGL012W_misf_G6 => YGL012W_misfolding  (cytoplasm)

6518. YGL012W_degradation_misfolding_c
   YGL012W_misfolding => YGL012W_subunit  (cytoplasm)

6519. r_YGL012W_subunit_degradation
   614 H2O + 614 ATP + YGL012W_subunit => 614 H+ + 614 phosphate + 17 L-glutamate + 16 L-methionine + 24 L-alanine + 15 L-glutamine + 614 ADP + 15 L-aspartate + 30 L-glycine + 12 L-arginine + 16 L-asparagine + 16 L-serine + 12 L-cysteine + 15 L-histidine + 28 L-isoleucine + 23 L-proline + 29 L-threonine + 20 L-tryptophan + 38 L-tyrosine + 52 L-leucine + 30 L-lysine + 39 L-phenylalanine + 27 L-valine  (cytoplasm)

6520. YGL012W_COPII_TransM_ERGL1B_sec_Sec12p_Sar1p_Sec23p_Sec24p_Bet1p_Bos1p_complex Pre budding complex forming for soluble proteins
   H2O + GTP + YGL012W => H+ + phosphate + GDP + YGL012W_COP_coated  (endoplasmic reticulum)

6521. YGL012W Mature
   YGL012W => YGL012W_mature  (Golgi)

6522. YGL012W_mature_GLER3_final demand
   YGL012W_mature => YGL012W_folding  (endoplasmic reticulum)

6523. YGL022W_degradation_misfolding_c
   YGL022W_misfolding => YGL022W_subunit  (cytoplasm)

6524. r_YGL022W_subunit_degradation
   906 H2O + 906 ATP + YGL022W_subunit => 906 H+ + 906 phosphate + 24 L-glutamate + 22 L-methionine + 59 L-alanine + 13 L-glutamine + 906 ADP + 37 L-aspartate + 45 L-glycine + 31 L-arginine + 19 L-asparagine + 48 L-serine + 4 L-cysteine + 12 L-histidine + 55 L-isoleucine + 26 L-proline + 42 L-threonine + 21 L-tryptophan + 37 L-tyrosine + 69 L-leucine + 31 L-lysine + 51 L-phenylalanine + 52 L-valine  (cytoplasm)

6525. YGL022W M8 GLNG Golgi N linked glycosylation I sec Och1p complex
   3 GDP-alpha-D-mannose + YGL022W_M8 => 3 GDP + YGL022W_M8_GNG_G1  (Golgi)

6526. YGL022W M8 GLNG Golgi N linked glycosylation II sec MPOLI complex
   27 GDP-alpha-D-mannose + YGL022W_M8_GNG_G1 => 27 GDP + YGL022W_M8_GNG_G2  (Golgi)

6527. YGL022W M8 GLNG Golgi N linked glycosylation III sec MPoLII complex
   90 GDP-alpha-D-mannose + YGL022W_M8_GNG_G2 => 90 GDP + YGL022W_M8_GNG_G3  (Golgi)

6528. YGL022W M8 GLNG Golgi N linked glycosylation II sec Mnn1p Mnn2p Mnn5p complex
   3 GDP-alpha-D-mannose + YGL022W_M8_GNG_G3 => 3 GDP + YGL022W_M8_GNG_G4  (Golgi)

6529. YGL022W_M8_GNG_G4 Mature
   YGL022W_M8_GNG_G4 => YGL022W_M8_GNG_G4_mature  (Golgi)

6530. YGL022W_M8_GNG_G4_mature_GLER3_final demand
   YGL022W_mature => YGL022W_folding  (endoplasmic reticulum)

6531. sec_OSTC_complex_formation
   YGL022W_folding [endoplasmic reticulum] + YJL002C_folding [endoplasmic reticulum membrane] + YEL002C_folding [endoplasmic reticulum membrane] + YOR085W_folding [endoplasmic reticulum membrane] + YML019W_folding [endoplasmic reticulum membrane] + YMR149W_folding [endoplasmic reticulum membrane] + YOR103C_folding [endoplasmic reticulum] + YGL226C_A_folding [endoplasmic reticulum] + YDL232W_folding [endoplasmic reticulum membrane] => sec_OSTC_complex [endoplasmic reticulum membrane]

6532. YGL026C folding into n
   YGL026C_peptide => YGL026C_folding  (nucleus)

6533. YGL026C Misfolding
   YGL026C_folding => YGL026C_misfolding  (nucleus)

6534. YGL026C Misfolding
   YGL026C_misfolding => YGL026C_subunit  (nucleus)

6535. YGL027C_degradation_misfolding_c
   YGL027C_misfolding => YGL027C_subunit  (cytoplasm)

6536. r_YGL027C_subunit_degradation
   1055 H2O + 1055 ATP + YGL027C_subunit => 1055 H+ + 1055 phosphate + 71 L-glutamate + 18 L-methionine + 36 L-alanine + 32 L-glutamine + 1055 ADP + 52 L-aspartate + 50 L-glycine + 33 L-arginine + 48 L-asparagine + 57 L-serine + 8 L-cysteine + 18 L-histidine + 49 L-isoleucine + 37 L-proline + 34 L-threonine + 18 L-tryptophan + 41 L-tyrosine + 74 L-leucine + 48 L-lysine + 47 L-phenylalanine + 42 L-valine  (cytoplasm)

6537. YGL027C M8 GLNG Golgi N linked glycosylation I sec Och1p complex
   4 GDP-alpha-D-mannose + YGL027C_M8 => 4 GDP + YGL027C_M8_GNG_G1  (Golgi)

6538. YGL027C M8 GLNG Golgi N linked glycosylation II sec MPOLI complex
   36 GDP-alpha-D-mannose + YGL027C_M8_GNG_G1 => 36 GDP + YGL027C_M8_GNG_G2  (Golgi)

6539. YGL027C M8 GLNG Golgi N linked glycosylation III sec MPoLII complex
   120 GDP-alpha-D-mannose + YGL027C_M8_GNG_G2 => 120 GDP + YGL027C_M8_GNG_G3  (Golgi)

6540. YGL027C M8 GLNG Golgi N linked glycosylation II sec Mnn1p Mnn2p Mnn5p complex
   4 GDP-alpha-D-mannose + YGL027C_M8_GNG_G3 => 4 GDP + YGL027C_M8_GNG_G4  (Golgi)

6541. YGL027C_M8_GNG_G4 Mature
   YGL027C_M8_GNG_G4 => YGL027C_M8_GNG_G4_mature  (Golgi)

6542. YGL038C_degradation_misfolding_c
   YGL038C_misfolding => YGL038C_subunit  (cytoplasm)

6543. r_YGL038C_subunit_degradation
   596 H2O + 596 ATP + YGL038C_subunit => 596 H+ + 596 phosphate + 18 L-glutamate + 12 L-methionine + 18 L-alanine + 21 L-glutamine + 596 ADP + 38 L-aspartate + 17 L-glycine + 16 L-arginine + 31 L-asparagine + 48 L-serine + L-cysteine + 10 L-histidine + 33 L-isoleucine + 30 L-proline + 20 L-threonine + 11 L-tryptophan + 18 L-tyrosine + 42 L-leucine + 35 L-lysine + 22 L-phenylalanine + 19 L-valine  (cytoplasm)

6544. YGL038C M8 GLNG Golgi N linked glycosylation I sec Och1p complex
   4 GDP-alpha-D-mannose + YGL038C_M8 => 4 GDP + YGL038C_M8_GNG_G1  (Golgi)

6545. YGL038C M8 GLNG Golgi N linked glycosylation II sec MPOLI complex
   36 GDP-alpha-D-mannose + YGL038C_M8_GNG_G1 => 36 GDP + YGL038C_M8_GNG_G2  (Golgi)

6546. YGL038C M8 GLNG Golgi N linked glycosylation III sec MPoLII complex
   120 GDP-alpha-D-mannose + YGL038C_M8_GNG_G2 => 120 GDP + YGL038C_M8_GNG_G3  (Golgi)

6547. YGL038C M8 GLNG Golgi N linked glycosylation II sec Mnn1p Mnn2p Mnn5p complex
   4 GDP-alpha-D-mannose + YGL038C_M8_GNG_G3 => 4 GDP + YGL038C_M8_GNG_G4  (Golgi)

6548. YGL038C_M8_GNG_G4 Mature
   YGL038C_M8_GNG_G4 => YGL038C_M8_GNG_G4_mature  (Golgi)

6549. YGL040C folding into n
   YGL040C_peptide => YGL040C_folding  (nucleus)

6550. YGL040C Misfolding
   YGL040C_folding => YGL040C_misfolding  (nucleus)

6551. YGL040C Misfolding
   YGL040C_misfolding => YGL040C_subunit  (nucleus)

6552. YGL047W ERAD misfold sec Kar2p complex
   5 H2O + 5 ATP + YGL047W => 5 H+ + 5 phosphate + 5 ADP + YGL047W_misf  (endoplasmic reticulum)

6553. YGL047W_ERAD2B
   YGL047W_misf => YGL047W_misf_G1  (endoplasmic reticulum)

6554. YGL047W_ER no real function3
   YGL047W_misf_G1 => YGL047W_misf_G2  (endoplasmic reticulum)

6555. YGL047W_ER no real function4
   YGL047W_misf_G2 => YGL047W_misf_G3  (endoplasmic reticulum)

6556. YGL047W_GPImisfoldII
   YGL047W_misf_G3 => YGL047W_misf_G4  (endoplasmic reticulum)

6557. YGL047W_Survaliancecplx formation of misfoled protein_Yos9p_Hrd3p_Hrd1p_Usa1p_Der1p
   YGL047W_misf_G4 => YGL047W_misf_G5  (endoplasmic reticulum)

6558. YGL047W_cycle_accumulation
   YGL047W_misf => YGL047W_misf2  (endoplasmic reticulum)

6559. YGL047W cycle accumulation sec acc kar2p complex
   50 H2O + 50 ATP + YGL047W_misf2 => 50 H+ + 50 phosphate + 50 ADP + YGL047W_misfolding_acc  (endoplasmic reticulum)

6560. YGL047W ERAD sec Dsk2p Rad23p Uba1p complex
   YGL047W_misf_G6 => YGL047W_misfolding  (cytoplasm)

6561. YGL047W_degradation_misfolding_c
   YGL047W_misfolding => YGL047W_subunit  (cytoplasm)

6562. r_YGL047W_subunit_degradation
   262 H2O + 262 ATP + YGL047W_subunit => 262 H+ + 262 phosphate + 13 L-glutamate + 5 L-methionine + 8 L-alanine + 13 L-glutamine + 262 ADP + 10 L-aspartate + 15 L-glycine + 9 L-arginine + 6 L-asparagine + 17 L-serine + 6 L-cysteine + 4 L-histidine + 16 L-isoleucine + 8 L-proline + 9 L-threonine + L-tryptophan + 6 L-tyrosine + 20 L-leucine + 10 L-lysine + 12 L-phenylalanine + 15 L-valine  (cytoplasm)

6563. YGL047W_s_COPII_normal_ERGL1A_sec_Sec12p_Sar1p_Sec23p_Sec24p_Erv29p_Bet1p_Bos1p_complex Pre budding complex forming for soluble proteins
   H2O + GTP + YGL047W => H+ + phosphate + GDP + YGL047W_COP_coated  (endoplasmic reticulum)

6564. YGL047W Mature
   YGL047W => YGL047W_mature  (Golgi)

6565. YGL047W_mature_GLER3_final demand
   YGL047W_mature => YGL047W_folding  (endoplasmic reticulum)

6566. YGL055W ERAD misfold sec Kar2p complex
   13 H2O + 13 ATP + YGL055W => 13 H+ + 13 phosphate + 13 ADP + YGL055W_misf  (endoplasmic reticulum)

6567. YGL055W_ERAD2B
   YGL055W_misf => YGL055W_misf_G1  (endoplasmic reticulum)

6568. YGL055W_ER no real function3
   YGL055W_misf_G1 => YGL055W_misf_G2  (endoplasmic reticulum)

6569. YGL055W_ER no real function4
   YGL055W_misf_G2 => YGL055W_misf_G3  (endoplasmic reticulum)

6570. YGL055W_GPImisfoldII
   YGL055W_misf_G3 => YGL055W_misf_G4  (endoplasmic reticulum)

6571. YGL055W sec Cue1p Ubc6p Ubc7p Hrd1p Hrd3p Der1p complex
   YGL055W_misf_G4 => YGL055W_misf_G5  (endoplasmic reticulum)

6572. YGL055W_ERADM2_sec_Cue1p_Ubc6p_Ubc7p_Doa10p_complex
   YGL055W_misf_G4 => YGL055W_misf_G5  (endoplasmic reticulum)

6573. YGL055W_cycle_accumulation
   YGL055W_misf => YGL055W_misf2  (endoplasmic reticulum)

6574. YGL055W cycle accumulation sec acc kar2p complex
   130 H2O + 130 ATP + YGL055W_misf2 => 130 H+ + 130 phosphate + 130 ADP + YGL055W_misfolding_acc  (endoplasmic reticulum)

6575. YGL055W ERAD sec Dsk2p Rad23p Uba1p complex
   YGL055W_misf_G6 => YGL055W_misfolding  (cytoplasm)

6576. YGL055W_degradation_misfolding_c
   YGL055W_misfolding => YGL055W_subunit  (cytoplasm)

6577. r_YGL055W_subunit_degradation
   663 H2O + 663 ATP + YGL055W_subunit => 663 H+ + 663 phosphate + 23 L-glutamate + 15 L-methionine + 35 L-alanine + 15 L-glutamine + 663 ADP + 28 L-aspartate + 37 L-glycine + 22 L-arginine + 24 L-asparagine + 31 L-serine + 4 L-cysteine + 21 L-histidine + 38 L-isoleucine + 18 L-proline + 29 L-threonine + 15 L-tryptophan + 24 L-tyrosine + 42 L-leucine + 38 L-lysine + 25 L-phenylalanine + 27 L-valine  (cytoplasm)

6578. YGL055W_COPII_TransM_ERGL1B_sec_Sec12p_Sar1p_Sec23p_Sec24p_Bet1p_Bos1p_complex Pre budding complex forming for soluble proteins
   H2O + GTP + YGL055W => H+ + phosphate + GDP + YGL055W_COP_coated  (endoplasmic reticulum)

6579. YGL055W Mature
   YGL055W => YGL055W_mature  (Golgi)

6580. YGL063W folding into m
   YGL063W_peptide => YGL063W_folding  (mitochondrion)

6581. YGL063W Misfolding
   YGL063W_folding => YGL063W_misfolding  (mitochondrion)

6582. YGL063W Misfolding
   YGL063W_misfolding => YGL063W_subunit  (mitochondrion)

6583. YGL065C_degradation_misfolding_c
   YGL065C_misfolding => YGL065C_subunit  (cytoplasm)

6584. r_YGL065C_subunit_degradation
   653 H2O + 653 ATP + YGL065C_subunit => 653 H+ + 653 phosphate + 37 L-glutamate + 9 L-methionine + 30 L-alanine + 19 L-glutamine + 653 ADP + 22 L-aspartate + 22 L-glycine + 15 L-arginine + 25 L-asparagine + 32 L-serine + 6 L-cysteine + 10 L-histidine + 43 L-isoleucine + 19 L-proline + 23 L-threonine + 7 L-tryptophan + 25 L-tyrosine + 53 L-leucine + 37 L-lysine + 37 L-phenylalanine + 33 L-valine  (cytoplasm)

6585. YGL065C M8 GLNG Golgi N linked glycosylation I sec Och1p complex
   4 GDP-alpha-D-mannose + YGL065C_M8 => 4 GDP + YGL065C_M8_GNG_G1  (Golgi)

6586. YGL065C M8 GLNG Golgi N linked glycosylation II sec MPOLI complex
   36 GDP-alpha-D-mannose + YGL065C_M8_GNG_G1 => 36 GDP + YGL065C_M8_GNG_G2  (Golgi)

6587. YGL065C M8 GLNG Golgi N linked glycosylation III sec MPoLII complex
   120 GDP-alpha-D-mannose + YGL065C_M8_GNG_G2 => 120 GDP + YGL065C_M8_GNG_G3  (Golgi)

6588. YGL065C M8 GLNG Golgi N linked glycosylation II sec Mnn1p Mnn2p Mnn5p complex
   4 GDP-alpha-D-mannose + YGL065C_M8_GNG_G3 => 4 GDP + YGL065C_M8_GNG_G4  (Golgi)

6589. YGL065C_M8_GNG_G4 Mature
   YGL065C_M8_GNG_G4 => YGL065C_M8_GNG_G4_mature  (Golgi)

6590. YGL077C_degradation_misfolding_c
   YGL077C_misfolding => YGL077C_subunit  (cytoplasm)

6591. r_YGL077C_subunit_degradation
   731 H2O + 731 ATP + YGL077C_subunit => 731 H+ + 731 phosphate + 23 L-glutamate + 16 L-methionine + 46 L-alanine + 9 L-glutamine + 731 ADP + 17 L-aspartate + 43 L-glycine + 12 L-arginine + 23 L-asparagine + 57 L-serine + 16 L-cysteine + 14 L-histidine + 45 L-isoleucine + 22 L-proline + 28 L-threonine + 15 L-tryptophan + 19 L-tyrosine + 54 L-leucine + 24 L-lysine + 43 L-phenylalanine + 38 L-valine  (cytoplasm)

6592. YGL077C M8 GLNG Golgi N linked glycosylation I sec Och1p complex
   4 GDP-alpha-D-mannose + YGL077C_M8 => 4 GDP + YGL077C_M8_GNG_G1  (Golgi)

6593. YGL077C M8 GLNG Golgi N linked glycosylation II sec MPOLI complex
   36 GDP-alpha-D-mannose + YGL077C_M8_GNG_G1 => 36 GDP + YGL077C_M8_GNG_G2  (Golgi)

6594. YGL077C M8 GLNG Golgi N linked glycosylation III sec MPoLII complex
   120 GDP-alpha-D-mannose + YGL077C_M8_GNG_G2 => 120 GDP + YGL077C_M8_GNG_G3  (Golgi)

6595. YGL077C M8 GLNG Golgi N linked glycosylation II sec Mnn1p Mnn2p Mnn5p complex
   4 GDP-alpha-D-mannose + YGL077C_M8_GNG_G3 => 4 GDP + YGL077C_M8_GNG_G4  (Golgi)

6596. YGL077C_M8_GNG_G4 Mature
   YGL077C_M8_GNG_G4 => YGL077C_M8_GNG_G4_mature  (Golgi)

6597. YGL080W folding into m
   YGL080W_peptide => YGL080W_folding  (mitochondrion)

6598. YGL080W Misfolding
   YGL080W_folding => YGL080W_misfolding  (mitochondrion)

6599. YGL080W Misfolding
   YGL080W_misfolding => YGL080W_subunit  (mitochondrion)

6600. YGL084C ERAD misfold sec Kar2p complex
   14 H2O + 14 ATP + YGL084C => 14 H+ + 14 phosphate + 14 ADP + YGL084C_misf  (endoplasmic reticulum)

6601. YGL084C_ERAD2B
   YGL084C_misf => YGL084C_misf_G1  (endoplasmic reticulum)

6602. YGL084C_ER no real function3
   YGL084C_misf_G1 => YGL084C_misf_G2  (endoplasmic reticulum)

6603. YGL084C_ER no real function4
   YGL084C_misf_G2 => YGL084C_misf_G3  (endoplasmic reticulum)

6604. YGL084C_GPImisfoldII
   YGL084C_misf_G3 => YGL084C_misf_G4  (endoplasmic reticulum)

6605. YGL084C sec Cue1p Ubc6p Ubc7p Hrd1p Hrd3p Der1p complex
   YGL084C_misf_G4 => YGL084C_misf_G5  (endoplasmic reticulum)

6606. YGL084C_ERADM2_sec_Cue1p_Ubc6p_Ubc7p_Doa10p_complex
   YGL084C_misf_G4 => YGL084C_misf_G5  (endoplasmic reticulum)

6607. YGL084C_cycle_accumulation
   YGL084C_misf => YGL084C_misf2  (endoplasmic reticulum)

6608. YGL084C cycle accumulation sec acc kar2p complex
   140 H2O + 140 ATP + YGL084C_misf2 => 140 H+ + 140 phosphate + 140 ADP + YGL084C_misfolding_acc  (endoplasmic reticulum)

6609. YGL084C ERAD sec Dsk2p Rad23p Uba1p complex
   YGL084C_misf_G6 => YGL084C_misfolding  (cytoplasm)

6610. YGL084C_degradation_misfolding_c
   YGL084C_misfolding => YGL084C_subunit  (cytoplasm)

6611. r_YGL084C_subunit_degradation
   728 H2O + 728 ATP + YGL084C_subunit => 728 H+ + 728 phosphate + 18 L-glutamate + 13 L-methionine + 36 L-alanine + 9 L-glutamine + 728 ADP + 20 L-aspartate + 21 L-glycine + 29 L-arginine + 27 L-asparagine + 44 L-serine + 6 L-cysteine + 14 L-histidine + 55 L-isoleucine + 20 L-proline + 25 L-threonine + 18 L-tryptophan + 28 L-tyrosine + 71 L-leucine + 28 L-lysine + 45 L-phenylalanine + 34 L-valine  (cytoplasm)

6612. YGL084C_COPII_TransM_ERGL1B_sec_Sec12p_Sar1p_Sec23p_Sec24p_Bet1p_Bos1p_complex Pre budding complex forming for soluble proteins
   H2O + GTP + YGL084C => H+ + phosphate + GDP + YGL084C_COP_coated  (endoplasmic reticulum)

6613. YGL084C Mature
   YGL084C => YGL084C_mature  (Golgi)

6614. YGL104C folding into m
   YGL104C_peptide => YGL104C_folding  (mitochondrion)

6615. YGL104C Misfolding
   YGL104C_folding => YGL104C_misfolding  (mitochondrion)

6616. YGL104C Misfolding
   YGL104C_misfolding => YGL104C_subunit  (mitochondrion)

6617. YGL119W folding into m
   YGL119W_peptide => YGL119W_folding  (mitochondrion)

6618. YGL119W Misfolding
   YGL119W_folding => YGL119W_misfolding  (mitochondrion)

6619. YGL119W Misfolding
   YGL119W_misfolding => YGL119W_subunit  (mitochondrion)

6620. YGL125W folding into m
   YGL125W_peptide => YGL125W_folding  (mitochondrion)

6621. YGL125W Misfolding
   YGL125W_folding => YGL125W_misfolding  (mitochondrion)

6622. YGL125W Misfolding
   YGL125W_misfolding => YGL125W_subunit  (mitochondrion)

6623. YGL142C_GPI_the luminal part of the protein is attached to a GPI anchor via a phosphoethanolaminethe luminal part of the protein is attached to a GPI anchor via a phosphoethanolamine_GPIR_complex
   6-O-2-O-((2-aminoethyl)phosphoryl)-alpha-D-mannosyl-(1-2)-{alpha-D-mannosyl-2-O-((2-aminoethyl)phosphoryl)-(1-2)-alpha-D-mannosyl-(1-6)-2-O-((2-aminoethyl)phosphoryl)-alpha-D-mannosyl-(1-4)-alpha-D-glucosaminyl}-O-acyl-1-phosphatidyl-1D-myo-inositol + YGL142C => H2O + YGL142C_GPI_G1  (endoplasmic reticulum)

6624. YGL142C_GPI_removal of the unsaturated acyl chain at the sn-2 position of diacylglycerol to form lyso-GPI_Per1p
   H2O + YGL142C_GPI_G2 => oleate + YGL142C_GPI_G3  (endoplasmic reticulum)

6625. YGL142C_GPI_C26 saturated acyl chain is transferred to the sn-2 position_Gup1p
   hexacosanoyl-CoA + YGL142C_GPI_G3 => H+ + CoA + YGL142C_GPI_G4  (endoplasmic reticulum)

6626. YGL142C GPI G6 ERAD sec Dsk2p Rad23p Uba1p complex
   YGL142C_GPI_G6_misf_G6 => YGL142C_misfolding  (cytoplasm)

6627. YGL142C_degradation_misfolding_c
   YGL142C_misfolding => YGL142C_subunit  (cytoplasm)

6628. r_YGL142C_subunit_degradation
   773 H2O + 773 ATP + YGL142C_subunit => 773 H+ + 773 phosphate + 31 L-glutamate + 10 L-methionine + 28 L-alanine + 12 L-glutamine + 773 ADP + 26 L-aspartate + 21 L-glycine + 25 L-arginine + 15 L-asparagine + 52 L-serine + 4 L-cysteine + 15 L-histidine + 42 L-isoleucine + 32 L-proline + 27 L-threonine + 14 L-tryptophan + 32 L-tyrosine + 88 L-leucine + 33 L-lysine + 63 L-phenylalanine + 26 L-valine  (cytoplasm)

6629. YGL142C_GPI_G6 Mature
   YGL142C_GPI_G6 => YGL142C_GPI_G6_mature  (Golgi)

6630. YGL156W ERAD misfold sec Kar2p complex
   27 H2O + 27 ATP + YGL156W => 27 H+ + 27 phosphate + 27 ADP + YGL156W_misf  (endoplasmic reticulum)

6631. YGL156W_ERAD2B
   YGL156W_misf => YGL156W_misf_G1  (endoplasmic reticulum)

6632. YGL156W_ER no real function3
   YGL156W_misf_G1 => YGL156W_misf_G2  (endoplasmic reticulum)

6633. YGL156W_ER no real function4
   YGL156W_misf_G2 => YGL156W_misf_G3  (endoplasmic reticulum)

6634. YGL156W_GPImisfoldII
   YGL156W_misf_G3 => YGL156W_misf_G4  (endoplasmic reticulum)

6635. YGL156W_Survaliancecplx formation of misfoled protein_Yos9p_Hrd3p_Hrd1p_Usa1p_Der1p
   YGL156W_misf_G4 => YGL156W_misf_G5  (endoplasmic reticulum)

6636. YGL156W_cycle_accumulation
   YGL156W_misf => YGL156W_misf2  (endoplasmic reticulum)

6637. YGL156W cycle accumulation sec acc kar2p complex
   270 H2O + 270 ATP + YGL156W_misf2 => 270 H+ + 270 phosphate + 270 ADP + YGL156W_misfolding_acc  (endoplasmic reticulum)

6638. YGL156W ERAD sec Dsk2p Rad23p Uba1p complex
   YGL156W_misf_G6 => YGL156W_misfolding  (cytoplasm)

6639. YGL156W_degradation_misfolding_c
   YGL156W_misfolding => YGL156W_subunit  (cytoplasm)

6640. r_YGL156W_subunit_degradation
   1407 H2O + 1407 ATP + YGL156W_subunit => 1407 H+ + 1407 phosphate + 65 L-glutamate + 20 L-methionine + 47 L-alanine + 44 L-glutamine + 1407 ADP + 70 L-aspartate + 65 L-glycine + 48 L-arginine + 57 L-asparagine + 89 L-serine + 17 L-cysteine + 27 L-histidine + 63 L-isoleucine + 47 L-proline + 59 L-threonine + 26 L-tryptophan + 46 L-tyrosine + 87 L-leucine + 84 L-lysine + 59 L-phenylalanine + 64 L-valine  (cytoplasm)

6641. YGL156W_s_COPII_normal_ERGL1A_sec_Sec12p_Sar1p_Sec23p_Sec24p_Erv29p_Bet1p_Bos1p_complex Pre budding complex forming for soluble proteins
   H2O + GTP + YGL156W => H+ + phosphate + GDP + YGL156W_COP_coated  (endoplasmic reticulum)

6642. YGL156W Mature
   YGL156W => YGL156W_mature  (Golgi)

6643. YGL167C ERAD misfold sec Kar2p complex
   24 H2O + 24 ATP + YGL167C => 24 H+ + 24 phosphate + 24 ADP + YGL167C_misf  (endoplasmic reticulum)

6644. YGL167C_ERAD2B
   YGL167C_misf => YGL167C_misf_G1  (endoplasmic reticulum)

6645. YGL167C_ER no real function3
   YGL167C_misf_G1 => YGL167C_misf_G2  (endoplasmic reticulum)

6646. YGL167C_ER no real function4
   YGL167C_misf_G2 => YGL167C_misf_G3  (endoplasmic reticulum)

6647. YGL167C_GPImisfoldII
   YGL167C_misf_G3 => YGL167C_misf_G4  (endoplasmic reticulum)

6648. YGL167C_Survaliancecplx formation of misfoled protein_Yos9p_Hrd3p_Hrd1p_Usa1p_Der1p
   YGL167C_misf_G4 => YGL167C_misf_G5  (endoplasmic reticulum)

6649. YGL167C_cycle_accumulation
   YGL167C_misf => YGL167C_misf2  (endoplasmic reticulum)

6650. YGL167C cycle accumulation sec acc kar2p complex
   240 H2O + 240 ATP + YGL167C_misf2 => 240 H+ + 240 phosphate + 240 ADP + YGL167C_misfolding_acc  (endoplasmic reticulum)

6651. YGL167C ERAD sec Dsk2p Rad23p Uba1p complex
   YGL167C_misf_G6 => YGL167C_misfolding  (cytoplasm)

6652. YGL167C_degradation_misfolding_c
   YGL167C_misfolding => YGL167C_subunit  (cytoplasm)

6653. r_YGL167C_subunit_degradation
   1235 H2O + 1235 ATP + YGL167C_subunit => 1235 H+ + 1235 phosphate + 58 L-glutamate + 32 L-methionine + 60 L-alanine + 22 L-glutamine + 1235 ADP + 57 L-aspartate + 55 L-glycine + 35 L-arginine + 58 L-asparagine + 75 L-serine + 14 L-cysteine + 13 L-histidine + 74 L-isoleucine + 35 L-proline + 66 L-threonine + 4 L-tryptophan + 12 L-tyrosine + 105 L-leucine + 63 L-lysine + 43 L-phenylalanine + 70 L-valine  (cytoplasm)

6654. YGL167C_COPII_TransM_ERGL1B_sec_Sec12p_Sar1p_Sec23p_Sec24p_Bet1p_Bos1p_complex Pre budding complex forming for soluble proteins
   H2O + GTP + YGL167C => H+ + phosphate + GDP + YGL167C_COP_coated  (endoplasmic reticulum)

6655. YGL167C Mature
   YGL167C => YGL167C_mature  (Golgi)

6656. YGL186C ERAD misfold sec Kar2p complex
   15 H2O + 15 ATP + YGL186C => 15 H+ + 15 phosphate + 15 ADP + YGL186C_misf  (endoplasmic reticulum)

6657. YGL186C_ERAD2B
   YGL186C_misf => YGL186C_misf_G1  (endoplasmic reticulum)

6658. YGL186C_ER no real function3
   YGL186C_misf_G1 => YGL186C_misf_G2  (endoplasmic reticulum)

6659. YGL186C_ER no real function4
   YGL186C_misf_G2 => YGL186C_misf_G3  (endoplasmic reticulum)

6660. YGL186C_GPImisfoldII
   YGL186C_misf_G3 => YGL186C_misf_G4  (endoplasmic reticulum)

6661. YGL186C_Survaliancecplx formation of misfoled protein_Yos9p_Hrd3p_Hrd1p_Usa1p_Der1p
   YGL186C_misf_G4 => YGL186C_misf_G5  (endoplasmic reticulum)

6662. YGL186C_cycle_accumulation
   YGL186C_misf => YGL186C_misf2  (endoplasmic reticulum)

6663. YGL186C cycle accumulation sec acc kar2p complex
   150 H2O + 150 ATP + YGL186C_misf2 => 150 H+ + 150 phosphate + 150 ADP + YGL186C_misfolding_acc  (endoplasmic reticulum)

6664. YGL186C ERAD sec Dsk2p Rad23p Uba1p complex
   YGL186C_misf_G6 => YGL186C_misfolding  (cytoplasm)

6665. YGL186C_degradation_misfolding_c
   YGL186C_misfolding => YGL186C_subunit  (cytoplasm)

6666. r_YGL186C_subunit_degradation
   752 H2O + 752 ATP + YGL186C_subunit => 752 H+ + 752 phosphate + 23 L-glutamate + 17 L-methionine + 40 L-alanine + 9 L-glutamine + 752 ADP + 15 L-aspartate + 47 L-glycine + 21 L-arginine + 20 L-asparagine + 55 L-serine + 13 L-cysteine + 10 L-histidine + 43 L-isoleucine + 17 L-proline + 33 L-threonine + 18 L-tryptophan + 25 L-tyrosine + 55 L-leucine + 28 L-lysine + 39 L-phenylalanine + 52 L-valine  (cytoplasm)

6667. YGL186C_COPII_TransM_ERGL1B_sec_Sec12p_Sar1p_Sec23p_Sec24p_Bet1p_Bos1p_complex Pre budding complex forming for soluble proteins
   H2O + GTP + YGL186C => H+ + phosphate + GDP + YGL186C_COP_coated  (endoplasmic reticulum)

6668. YGL186C Mature
   YGL186C => YGL186C_mature  (Golgi)

6669. YGL187C folding into m
   YGL187C_peptide => YGL187C_folding  (mitochondrion)

6670. YGL187C Misfolding
   YGL187C_folding => YGL187C_misfolding  (mitochondrion)

6671. YGL187C Misfolding
   YGL187C_misfolding => YGL187C_subunit  (mitochondrion)

6672. YGL191W folding into m
   YGL191W_peptide => YGL191W_folding  (mitochondrion)

6673. YGL191W Misfolding
   YGL191W_folding => YGL191W_misfolding  (mitochondrion)

6674. YGL191W Misfolding
   YGL191W_misfolding => YGL191W_subunit  (mitochondrion)

6675. YGL205W folding into p
   YGL205W_peptide => YGL205W_folding  (peroxisome)

6676. YGL205W Misfolding
   YGL205W_folding => YGL205W_misfolding  (peroxisome)

6677. YGL205W Misfolding
   YGL205W_misfolding => YGL205W_subunit  (peroxisome)

6678. YGL225W_degradation_misfolding_c
   YGL225W_misfolding => YGL225W_subunit  (cytoplasm)

6679. r_YGL225W_subunit_degradation
   438 H2O + 438 ATP + YGL225W_subunit => 438 H+ + 438 phosphate + 5 L-glutamate + 13 L-methionine + 29 L-alanine + 8 L-glutamine + 438 ADP + 8 L-aspartate + 19 L-glycine + 7 L-arginine + 20 L-asparagine + 37 L-serine + 6 L-cysteine + 2 L-histidine + 28 L-isoleucine + 9 L-proline + 20 L-threonine + 6 L-tryptophan + 11 L-tyrosine + 41 L-leucine + 17 L-lysine + 26 L-phenylalanine + 26 L-valine  (cytoplasm)

6680. YGL225W M8 GLNG Golgi N linked glycosylation I sec Och1p complex
   4 GDP-alpha-D-mannose + YGL225W_M8 => 4 GDP + YGL225W_M8_GNG_G1  (Golgi)

6681. YGL225W M8 GLNG Golgi N linked glycosylation II sec MPOLI complex
   36 GDP-alpha-D-mannose + YGL225W_M8_GNG_G1 => 36 GDP + YGL225W_M8_GNG_G2  (Golgi)

6682. YGL225W M8 GLNG Golgi N linked glycosylation III sec MPoLII complex
   120 GDP-alpha-D-mannose + YGL225W_M8_GNG_G2 => 120 GDP + YGL225W_M8_GNG_G3  (Golgi)

6683. YGL225W M8 GLNG Golgi N linked glycosylation II sec Mnn1p Mnn2p Mnn5p complex
   4 GDP-alpha-D-mannose + YGL225W_M8_GNG_G3 => 4 GDP + YGL225W_M8_GNG_G4  (Golgi)

6684. YGL225W_M8_GNG_G4 Mature
   YGL225W_M8_GNG_G4 => YGL225W_M8_GNG_G4_mature  (Golgi)

6685. YGL253W folding into n
   YGL253W_peptide => YGL253W_folding  (nucleus)

6686. YGL253W Misfolding
   YGL253W_folding => YGL253W_misfolding  (nucleus)

6687. YGL253W Misfolding
   YGL253W_misfolding => YGL253W_subunit  (nucleus)

6688. YGL255W ERAD misfold sec Kar2p complex
   9 H2O + 9 ATP + YGL255W => 9 H+ + 9 phosphate + 9 ADP + YGL255W_misf  (endoplasmic reticulum)

6689. YGL255W_ERAD2B
   YGL255W_misf => YGL255W_misf_G1  (endoplasmic reticulum)

6690. YGL255W_ER no real function3
   YGL255W_misf_G1 => YGL255W_misf_G2  (endoplasmic reticulum)

6691. YGL255W_ER no real function4
   YGL255W_misf_G2 => YGL255W_misf_G3  (endoplasmic reticulum)

6692. YGL255W_GPImisfoldII
   YGL255W_misf_G3 => YGL255W_misf_G4  (endoplasmic reticulum)

6693. YGL255W_Survaliancecplx formation of misfoled protein_Yos9p_Hrd3p_Hrd1p_Usa1p_Der1p
   YGL255W_misf_G4 => YGL255W_misf_G5  (endoplasmic reticulum)

6694. YGL255W_cycle_accumulation
   YGL255W_misf => YGL255W_misf2  (endoplasmic reticulum)

6695. YGL255W cycle accumulation sec acc kar2p complex
   90 H2O + 90 ATP + YGL255W_misf2 => 90 H+ + 90 phosphate + 90 ADP + YGL255W_misfolding_acc  (endoplasmic reticulum)

6696. YGL255W ERAD sec Dsk2p Rad23p Uba1p complex
   YGL255W_misf_G6 => YGL255W_misfolding  (cytoplasm)

6697. YGL255W_degradation_misfolding_c
   YGL255W_misfolding => YGL255W_subunit  (cytoplasm)

6698. r_YGL255W_subunit_degradation
   488 H2O + 488 ATP + YGL255W_subunit => 488 H+ + 488 phosphate + 14 L-glutamate + 8 L-methionine + 26 L-alanine + 8 L-glutamine + 488 ADP + 18 L-aspartate + 34 L-glycine + 13 L-arginine + 14 L-asparagine + 30 L-serine + 6 L-cysteine + 7 L-histidine + 23 L-isoleucine + 12 L-proline + 29 L-threonine + 11 L-tryptophan + 16 L-tyrosine + 37 L-leucine + 12 L-lysine + 25 L-phenylalanine + 34 L-valine  (cytoplasm)

6699. YGL255W_COPII_TransM_ERGL1B_sec_Sec12p_Sar1p_Sec23p_Sec24p_Bet1p_Bos1p_complex Pre budding complex forming for soluble proteins
   H2O + GTP + YGL255W => H+ + phosphate + GDP + YGL255W_COP_coated  (endoplasmic reticulum)

6700. YGL255W Mature
   YGL255W => YGL255W_mature  (Golgi)

6701. YGL256W folding into m
   YGL256W_peptide => YGL256W_folding  (mitochondrion)

6702. YGL256W Misfolding
   YGL256W_folding => YGL256W_misfolding  (mitochondrion)

6703. YGL256W Misfolding
   YGL256W_misfolding => YGL256W_subunit  (mitochondrion)

6704. YGR010W folding into n
   YGR010W_peptide => YGR010W_folding  (nucleus)

6705. YGR010W Misfolding
   YGR010W_folding => YGR010W_misfolding  (nucleus)

6706. YGR010W Misfolding
   YGR010W_misfolding => YGR010W_subunit  (nucleus)

6707. YGR012W folding into m
   YGR012W_peptide => YGR012W_folding  (mitochondrion)

6708. YGR012W Misfolding
   YGR012W_folding => YGR012W_misfolding  (mitochondrion)

6709. YGR012W Misfolding
   YGR012W_misfolding => YGR012W_subunit  (mitochondrion)

6710. YGR020C ERAD misfold sec Kar2p complex
   3 H2O + 3 ATP + YGR020C => 3 H+ + 3 phosphate + 3 ADP + YGR020C_misf  (endoplasmic reticulum)

6711. YGR020C_ERAD2B
   YGR020C_misf => YGR020C_misf_G1  (endoplasmic reticulum)

6712. YGR020C_ER no real function3
   YGR020C_misf_G1 => YGR020C_misf_G2  (endoplasmic reticulum)

6713. YGR020C_ER no real function4
   YGR020C_misf_G2 => YGR020C_misf_G3  (endoplasmic reticulum)

6714. YGR020C_GPImisfoldII
   YGR020C_misf_G3 => YGR020C_misf_G4  (endoplasmic reticulum)

6715. YGR020C_Survaliancecplx formation of misfoled protein_Yos9p_Hrd3p_Hrd1p_Usa1p_Der1p
   YGR020C_misf_G4 => YGR020C_misf_G5  (endoplasmic reticulum)

6716. YGR020C_cycle_accumulation
   YGR020C_misf => YGR020C_misf2  (endoplasmic reticulum)

6717. YGR020C cycle accumulation sec acc kar2p complex
   30 H2O + 30 ATP + YGR020C_misf2 => 30 H+ + 30 phosphate + 30 ADP + YGR020C_misfolding_acc  (endoplasmic reticulum)

6718. YGR020C ERAD sec Dsk2p Rad23p Uba1p complex
   YGR020C_misf_G6 => YGR020C_misfolding  (cytoplasm)

6719. YGR020C_degradation_misfolding_c
   YGR020C_misfolding => YGR020C_subunit  (cytoplasm)

6720. r_YGR020C_subunit_degradation
   153 H2O + 153 ATP + YGR020C_subunit => 153 H+ + 153 phosphate + 13 L-glutamate + 2 L-methionine + 9 L-alanine + 4 L-glutamine + 153 ADP + 9 L-aspartate + 5 L-glycine + 6 L-arginine + 5 L-asparagine + 3 L-serine + 3 L-histidine + 12 L-isoleucine + 5 L-proline + 11 L-threonine + 2 L-tyrosine + 9 L-leucine + 9 L-lysine + 7 L-phenylalanine + 5 L-valine  (cytoplasm)

6721. YGR020C_s_COPII_normal_ERGL1A_sec_Sec12p_Sar1p_Sec23p_Sec24p_Erv29p_Bet1p_Bos1p_complex Pre budding complex forming for soluble proteins
   H2O + GTP + YGR020C => H+ + phosphate + GDP + YGR020C_COP_coated  (endoplasmic reticulum)

6722. YGR020C Mature
   YGR020C => YGR020C_mature  (Golgi)

6723. YGR032W ERAD misfold sec Kar2p complex
   47 H2O + 47 ATP + YGR032W => 47 H+ + 47 phosphate + 47 ADP + YGR032W_misf  (endoplasmic reticulum)

6724. YGR032W_ERAD2B
   YGR032W_misf => YGR032W_misf_G1  (endoplasmic reticulum)

6725. YGR032W_ER no real function3
   YGR032W_misf_G1 => YGR032W_misf_G2  (endoplasmic reticulum)

6726. YGR032W_ER no real function4
   YGR032W_misf_G2 => YGR032W_misf_G3  (endoplasmic reticulum)

6727. YGR032W_GPImisfoldII
   YGR032W_misf_G3 => YGR032W_misf_G4  (endoplasmic reticulum)

6728. YGR032W_Survaliancecplx formation of misfoled protein_Yos9p_Hrd3p_Hrd1p_Usa1p_Der1p
   YGR032W_misf_G4 => YGR032W_misf_G5  (endoplasmic reticulum)